# Sulfur cycle - Hymenobacter weizhouensis
KEGG pathway hyu01320
Organism: Hymenobacter weizhouensis (Prokaryotes > Bacteria > Bacteroidota > Hymenobacter)
Projected from a reference pathway through KEGG orthologs, so not all of it need apply to this organism.
Only part of this genome's gene assignments is listed here.
Class: Pathway map

Sulfur is one of the six most common chemical elements CHNOPS that constitute living organisms. This map shows a biogeochemical cycle of sulfur compounds and how different microorganisms are responsible for chemical transformations under different environments including atmospheric, hydrospheric and lithospheric environments. Details of chemical reactions and responsible enzymes are shown in map00920 for Sulfur metabolism. Here chemical transformations are represented by KEGG modules, including sulfur reduction from elemental sulfur to hydrogen sulfide by sulfur-reducing bacteria and archaea, sulfide oxidation from hydrogen sulfide to elemental sulfur by sulfur-oxidizing phototrophs, sulfur oxidataion from thiosulfate to sulfate by sulfur-oxidizing chemotrophs, dissimilatory sulfate reduction by sulfate-reducing bacteria and archaea, and assimilatory sulfate reduction by both prokaryotes and eukaryotes excluding animals.

## Reactions
Hydrogen sulfide => L-Cysteine. O-Acetyl-L-serine + Hydrogen sulfide <=> L-Cysteine + Acetate (R00897, EC 2.5.1.47). Catalysed by cysteine synthase: cysK (OIS53_10235).

## Modules complete in this genome
Cysteine biosynthesis, serine => cysteine (M00021)
